One subsystem of MEint885 (celawson87/reverseEcology), a genome-scale metabolic model of an organism or community that the file does not name: 8 reactions and 5 genes.
The model file names no subsystems; reactions are grouped by the subsystem or pathway that their identifiers have in BiGG, VMH, KEGG or MetaCyc, so a group may be only a fragment of its pathway.

- NADP + Isocitrate <=> NADPH + H+ + Oxalosuccinate in the cytosol. Isocitrate:NADP+ oxidoreductase (decarboxylating) (EC 1.1.1.42), encoded by MEint885_CDS_628.
- H+ + Oxalosuccinate => CO2 + 2-Oxoglutarate in the cytosol. Oxalosuccinate:NADP+ oxidoreductase (decarboxylating) (EC 1.1.1.42, 4.1.1.-), encoded by MEint885_CDS_628.
- 2-Oxoglutarate + TPP + H+ => CO2 + 3-Carboxy-1-hydroxypropyl-ThPP in the cytosol. 2-Oxoglutarate:Thiamin diphosphate 2-oxidoreductase(decarboxylating (EC 1.2.4.2), encoded by MEint885_CDS_587.
- Lipoamide + 3-Carboxy-1-hydroxypropyl-ThPP <=> TPP + S-Succinyldihydrolipoamide in the cytosol. 3-Carboxy-1-hydroxypropyl-ThPP:lipoamde (EC 1.2.4.2), encoded by MEint885_CDS_587.
- Succinyl-CoA + Dihydrolipoamide <=> CoA + S-Succinyldihydrolipoamide in the cytosol. succinyl-CoA:enzyme N6-(dihydrolipoyl)lysine S-succinyltransferase (EC 2.3.1.61), encoded by MEint885_CDS_587.
- NAD + L-Malate <=> NADH + Oxaloacetate + H+ in the cytosol. (S)-malate:NAD+ oxidoreductase (EC 1.1.1.299, 1.1.1.37), encoded by MEint885_CDS_627.
- Isocitrate <=> H2O + cis-Aconitate in the cytosol. isocitrate hydro-lyase (EC 4.2.1.3), encoded by unknown gene and (MEint885_CDS_348 or MEint885_CDS_336).
- Citrate <=> H2O + cis-Aconitate in the cytosol. citrate hydro-lyase (EC 4.2.1.3, 4.2.1.4), encoded by unknown gene and (MEint885_CDS_348 or MEint885_CDS_336).

Subsystem: Citrate cycle (TCA cycle)